Nucleotide salvage pathway in Paraclostridium bifermentans ATCC 638
Subsystem of AGORA2 Paraclostridium bifermentans ATCC 638, a genome-scale metabolic model of Paraclostridium bifermentans ATCC 638, version 2.01. It holds 4 reactions and 5 genes.
Reactions are grouped by the subsystem they have in other AGORA2 strains.

- Adenine + 5-Phospho-alpha-D-ribose 1-diphosphate → AMP + Diphosphate in the cytoplasm. Adenine Phosphoribosyltransferase (EC 2.4.2.7, 2.4.2.8), encoded by Paraclostridium_bifermentans_ATCC_638__.RAST.CDS.395.
- Guanine + 5-Phospho-alpha-D-ribose 1-diphosphate → GMP + Diphosphate in the cytoplasm. Guanine Phosphoribosyltransferase (EC 2.4.2.22, 2.4.2.7, 2.4.2.8), encoded by Paraclostridium_bifermentans_ATCC_638__.RAST.CDS.2967 or Paraclostridium_bifermentans_ATCC_638__.RAST.CDS.2774.
- Hypoxanthine + 5-Phospho-alpha-D-ribose 1-diphosphate → IMP + Diphosphate in the cytoplasm. Hypoxanthine Phosphoribosyltransferase (Hypoxanthine) (EC 2.4.2.8), encoded by Paraclostridium_bifermentans_ATCC_638__.RAST.CDS.2967 or Paraclostridium_bifermentans_ATCC_638__.RAST.CDS.2774.
- 5-Phospho-alpha-D-ribose 1-diphosphate + uracil → Diphosphate + UMP in the cytoplasm. uracil phosphoribosyltransferase (EC 2.4.2.9), encoded by Paraclostridium_bifermentans_ATCC_638__.RAST.CDS.2697 and (Paraclostridium_bifermentans_ATCC_638__.RAST.CDS.3092 or Paraclostridium_bifermentans_ATCC_638__.RAST.CDS.2697).